153721.0 (lanl/friendlyNets): Glyoxylate and dicarboxylate metabolism
Organism: Sporocytophaga myxococcoides
7 reactions and 6 genes.
The model file names no subsystems; reactions are grouped by the subsystem or pathway that their identifiers have in BiGG, VMH, KEGG or MetaCyc, so a group may be only a fragment of its pathway.

1. (R)-Glycerate:NAD+ oxidoreductase (rxn01280_c0), EC 1.1.1.60
   NAD + Glycerate <-> Tartronate semialdehyde + NADH + H+  (cytosol)
   Genes: GAL87645.1

2. (R)-Glycerate:NADP+ oxidoreductase (rxn01281_c0), EC 1.1.1.60
   NADP + Glycerate <-> NADPH + H+ + Tartronate semialdehyde  (cytosol)
   Genes: GAL87645.1

3. hydrogen-peroxide:hydrogen-peroxide oxidoreductase (rxn00006_c0), EC 1.11.1.21, 1.11.1.6
   2 H2O + O2 -> 2 H2O2  (cytosol)
   Genes: GAL85974.1

4. Glycolate:oxygen 2-oxidoreductase (rxn00333_c0), EC 1.1.3.15
   Glycolate + O2 -> H2O2 + Glyoxalate  (cytosol)
   Genes: GAL83769.1

5. glyoxylate carboxy-lyase (dimerizing; tartronate-semialdehyde-forming) (rxn00010_c0), EC 4.1.1.47
   2 Glyoxalate + H+ -> CO2 + Tartronate semialdehyde  (cytosol)

6. 10-Formyltetrahydrofolate amidohydrolase (rxn00691_c0), EC 3.5.1.10
   H2O + 10-Formyltetrahydrofolate -> Formate + H+ + Tetrahydrofolate  (cytosol)
   Genes: GAL84739.1

7. L-Glutamate:ferredoxin oxidoreductase (transaminating) (rxn12822_c0), EC 1.4.7.1
   2 L-Glutamate + 2 Oxidizedferredoxin <-> 2-Oxoglutarate + L-Glutamine + 2 H+ + 2 Reducedferredoxin  (cytosol)
   Genes: GAL84781.1 or GAL84550.1

Genes: GAL87645.1, GAL85974.1, GAL83769.1, GAL84739.1, GAL84781.1, GAL84550.1